Glycerophospholipid metabolism in Ligilactobacillus salivarius
Subsystem of Lactobacillus salivarius strain CCuG44481 (Tjmoutinho/Lactobacillus), a genome-scale metabolic model of Ligilactobacillus salivarius. It holds 10 reactions and 10 genes.
The model file names no subsystems; reactions are grouped by the subsystem or pathway that their identifiers have in BiGG, VMH, KEGG or MetaCyc, so a group may be only a fragment of its pathway.

1. sn-Glycero-3-phosphocholine glycerophosphohydrolase (rxn00758_c), EC 3.1.4.2, 3.1.4.46
   H2O + Glycerophosphocholine => H+ + Glycerol-3-phosphate + Choline  (cytosol)
   Genes: 1624__SBML_DOT@SBML_DOT__peg_._1309 or 1624__SBML_DOT@SBML_DOT__peg_._1405

2. sn-Glycerol-3-phosphate:NADP+ 2-oxidoreductase (rxn00612_c), EC 1.1.1.94
   NADP + Glycerol-3-phosphate <=> NADPH + H+ + Glycerone-phosphate  (cytosol)
   Genes: 1624__SBML_DOT@SBML_DOT__peg_._77 or 1624__SBML_DOT@SBML_DOT__peg_._77

3. sn-Glycerol-3-phosphate:NAD+ 2-oxidoreductase (rxn00611_c), EC 1.1.1.8, 1.1.1.94
   NAD + Glycerol-3-phosphate <=> NADH + H+ + Glycerone-phosphate  (cytosol)
   Genes: 1624__SBML_DOT@SBML_DOT__peg_._77 or 1624__SBML_DOT@SBML_DOT__peg_._77

4. Acyl-CoA:glycerone-phosphate O-acyltransferase (rxn05919_c), EC 2.3.1.42
   Glycerone-phosphate + Acyl-CoA <=> CoA + Acylglycerone phosphate  (cytosol)
   Genes: 1624__SBML_DOT@SBML_DOT__peg_._1406 or 1624__SBML_DOT@SBML_DOT__peg_._1414 or 1624__SBML_DOT@SBML_DOT__peg_._1415

5. sn-Glycerol-3-phosphate:(acceptor) 2-oxidoreductase (rxn00616_c), EC 1.1.5.3, 1.1.99.5
   FAD + H+ + Glycerol-3-phosphate <=> Glycerone-phosphate + FADH2  (cytosol)
   Genes: 1624__SBML_DOT@SBML_DOT__peg_._1482

6. sn-Glycero-3-phosphoethanolamine glycerophosphohydrolase (rxn01073_c), EC 3.1.4.2, 3.1.4.46
   H2O + Glycerophosphoethanolamine <=> H+ + Glycerol-3-phosphate + Aminoethanol  (cytosol)
   Genes: 1624__SBML_DOT@SBML_DOT__peg_._1309 or 1624__SBML_DOT@SBML_DOT__peg_._1405

7. CTP:sn-glycerol-3-phosphate cytidylyltransferase (rxn00621_c), EC 2.7.7.39
   CTP + Glycerol-3-phosphate => PPi + CDPglycerol  (cytosol)

8. ethanolamine ammonia-lyase (acetaldehyde-forming) (rxn00539_c), EC 4.3.1.7
   Aminoethanol <=> NH3 + Acetaldehyde  (cytosol)
   Genes: 1624__SBML_DOT@SBML_DOT__peg_._278

9. ATP:choline phosphotransferase (rxn00751_c), EC 2.7.1.32
   ATP + Choline <=> ADP + H+ + Phosphocholine  (cytosol)
   Genes: 1624__SBML_DOT@SBML_DOT__peg_._494

10. CTP:ethanolamine-phosphate cytidylyltransferase (rxn01479_c), EC 2.7.7.14
   CTP + Phosphoethanolamine <=> PPi + CDPethanolamine  (cytosol)
   Genes: 1624__SBML_DOT@SBML_DOT__peg_._200